One subsystem of Path2Models BMID000000141764, a genome-scale metabolic model of Pelobacter carbinolicus (strain DSM 2380 / Gra Bd 1): 18 reactions and 14 genes.
The model assigns no subsystems; reactions are grouped by the KEGG pathway of their KEGG reaction, so a group may be only a fragment of its pathway. Arrows are two-way because the pipeline did not curate directions.

1. isocitrate hydro-lyase (cis-aconitate-forming), EC 4.2.1.3
   H2O + cis-aconitate(3-) <=> isocitrate(3-)  (intracellular)
   Genes: Pcar_2165 or Pcar_2450

2. citrate hydro-lyase (cis-aconitate-forming), EC 4.2.1.3, 4.2.1.4
   H2O + cis-aconitate(3-) <=> citrate  (intracellular)
   Genes: Pcar_2165 or Pcar_2450

3. acetyl-CoA:oxaloacetate C-acetyltransferase (thioester-hydrolysing), EC 2.3.3.1, 2.3.3.3, 4.1.3.7
   H2O + acetyl-CoA(4-) + oxaloacetate <=> H(+) + CoA + citrate  (intracellular)
   Genes: Pcar_1991

4. L-Glutamate:ammonia ligase (ADP-forming), EC 6.3.1.2
   H(+) + L-glutamine zwitterion + ADP + phosphate <=> NH4(+) + ATP + L-glutamate  (intracellular)
   Genes: Pcar_1501

5. glycine synthase, EC 1.4.4.2, 1.8.1.4, 2.1.2.10
   glycine + (6S)-5,6,7,8-tetrahydrofolate + NAD(+) <=> NADH(2-) + CO(2) + NH4(+) + (6R)-5,10-methylenetetrahydrofolate  (intracellular)
   Genes: Pcar_2540

6. Formate:NAD+ oxidoreductase, EC 1.2.1.2
   formate + NAD(+) <=> NADH(2-) + CO(2)  (intracellular)
   Genes: Pcar_2503

7. (S)-malate:NAD+ oxidoreductase, EC 1.1.1.299, 1.1.1.37, 1.1.1.38
   H(+) + NADH(2-) + oxaloacetate <=> NAD(+) + (S)-malate  (intracellular)
   Genes: Pcar_1037

8. D-Glycerate:NAD+ 2-oxidoreductase, EC 1.1.1.26, 1.1.1.29, 1.1.1.79, 1.1.1.81
   H(+) + NADH(2-) + 3-hydroxypyruvate <=> D-glycerate + NAD(+)  (intracellular)
   Genes: Pcar_2462

9. ATP:(R)-glycerate 3-phosphotransferase, EC 2.7.1.31
   H(+) + 3-phospho-D-glycerate + ADP <=> D-glycerate + ATP  (intracellular)
   Genes: Pcar_1226

10. D-Glycerate:NADP+ 2-oxidoreductase, EC 1.1.1.79, 1.1.1.81, 1.1.1.92
   H(+) + 3-hydroxypyruvate + NADPH <=> D-glycerate + NADP(+)  (intracellular)
   Genes: Pcar_2462

11. (R)-3-Hydroxybutanoyl-CoA:NADP+ oxidoreductase, EC 1.1.1.36
   H(+) + acetoacetyl-CoA(4-) + NADPH <=> (R)-3-hydroxybutanoyl-CoA(4-) + NADP(+)  (intracellular)
   Genes: Pcar_1120

12. glycolate:NADP+ oxidoreductase, EC 1.1.1.26, 1.1.1.79
   H(+) + NADPH + glyoxylate <=> glycolate + NADP(+)  (intracellular)
   Genes: Pcar_2462 or Pcar_2765

13. Glycolate:oxygen 2-oxidoreductase, EC 1.1.3.-, 1.1.3.15
   hydrogen peroxide + glyoxylate <=> glycolate + dioxygen  (intracellular)
   Genes: Pcar_2765 or Pcar_2462

14. 2-Phosphoglycolate phosphohydrolase, EC 3.1.3.18
   H2O + 2-phosphonatoglycolate(3-) <=> glycolate + phosphate  (intracellular)
   Genes: Pcar_0401 or Pcar_2285

15. Glycolate:NAD+ oxidoreductase, EC 1.1.1.26, 1.1.1.29, 1.1.1.79
   H(+) + NADH(2-) + glyoxylate <=> glycolate + NAD(+)  (intracellular)
   Genes: Pcar_2462 or Pcar_2765

16. glycolate:acceptor 2-oxidoreductase, EC 1.1.99.14
   AH2 + glyoxylate <=> glycolate + an oxidized electron acceptor  (intracellular)
   Genes: Pcar_2462 or Pcar_2765

17. 5,10-Methylenetetrahydrofolate:glycine hydroxymethyltransferase, EC 2.1.2.1
   (6R)-5,10-methylenetetrahydrofolate + H2O + glycine <=> L-serine + (6S)-5,6,7,8-tetrahydrofolate  (intracellular)
   Genes: Pcar_1442

18. L-Serine:glyoxylate aminotransferase, EC 2.6.1.45
   L-serine + glyoxylate <=> glycine + 3-hydroxypyruvate  (intracellular)
   Genes: Pcar_1442

Genes: Pcar_2165, Pcar_2450, Pcar_1991, Pcar_1037, Pcar_1501, Pcar_1226, Pcar_2462, Pcar_1442, Pcar_2765, Pcar_0401, Pcar_2285, Pcar_1120, Pcar_2540, Pcar_2503

Subsystem: Glyoxylate and dicarboxylate metabolism